Lactobacillus animalis strain 381-IL-28 (Tjmoutinho/Lactobacillus): Amino sugar and nucleotide sugar metabolism
Organism: Ligilactobacillus animalis
14 reactions and 14 genes.
The model file names no subsystems; reactions are grouped by the subsystem or pathway that their identifiers have in BiGG, VMH, KEGG or MetaCyc, so a group may be only a fragment of its pathway.

1. CDP-3,6-dideoxy-D-glucose 2-epimerase (rxn02975_c), EC 5.1.3.10
   CDPparatose <-> CDPtyvelose  (cytosol)
   Genes: 1605_._9_._peg_._1103

2. N-Acetyl-D-glucosamine 1-phosphate 1,6-phosphomutase (rxn01505_c), EC 5.4.2.3
   N-Acetyl-D-glucosamine 6-phosphate <-> N-Acetyl-D-glucosamine1-phosphate  (cytosol)
   Genes: 1605_._9_._peg_._915

3. UTP:N-acetyl-alpha-D-glucosamine-1-phosphate uridylyltransferase (rxn00293_c), EC 2.7.7.23
   UTP + N-Acetyl-D-glucosamine1-phosphate <-> PPi + UDP-N-acetylglucosamine  (cytosol)
   Genes: (1605_._9_._peg_._558 and 1605_._9_._peg_._558) or 1605_._9_._peg_._1737

4. UDP-N-acetyl-D-glucosamine 2-epimerase (rxn00292_c), EC 3.2.1.183, 5.1.3.14
   H2O + UDP-N-acetylglucosamine -> UDP + N-Acetyl-D-mannosamine  (cytosol)
   Genes: 1605_._9_._peg_._1103

5. UDP-N-acetyl-D-glucosamine 4-epimerase (rxn00295_c), EC 5.1.3.2, 5.1.3.7
   UDP-N-acetylglucosamine <-> UDP-N-acetyl-D-galactosamine  (cytosol)
   Genes: 1605_._9_._peg_._1219

6. UDP-N-acetyl-D-glucosamine 2-epimerase (rxn00297_c), EC 5.1.3.14
   UDP-N-acetylglucosamine <-> UDP-N-acetyl-D-mannosamine  (cytosol)
   Genes: 1605_._9_._peg_._1103

7. Phosphoenolpyruvate:UDP-N-acetyl-D-glucosamine 1-carboxyvinyl-transferase (rxn00461_c), EC 2.5.1.7
   UDP-N-acetylglucosamine + Phosphoenolpyruvate <-> Phosphate + UDP-N-acetylglucosamine enolpyruvate  (cytosol)
   Genes: 1605_._9_._peg_._1492 or 1605_._9_._peg_._542

8. UDP-N-acetylmuramate:NADP+ oxidoreductase (rxn02285_c), EC 1.1.1.158, 1.3.1.98
   NADP + UDP-MurNAc <-> NADPH + H+ + UDP-N-acetylglucosamine enolpyruvate  (cytosol)
   Genes: 1605_._9_._peg_._1744

9. N-Acetyl-D-glucosamine-6-phosphate amidohydrolase (rxn01484_c), EC 3.5.1.25
   H2O + N-Acetyl-D-glucosamine 6-phosphate <-> Acetate + D-Glucosamine phosphate  (cytosol)
   Genes: 1605_._9_._peg_._1185

10. D-glucosamine-6-phosphate aminohydrolase (ketol isomerizing) (rxn00552_c), EC 3.5.99.6
   H2O + D-Glucosamine phosphate -> NH3 + D-fructose-6-phosphate  (cytosol)
   Genes: 1605_._9_._peg_._1235

11. D-Glucosamine 1-phosphate 1,6-phosphomutase (rxn01485_c), EC 5.4.2.10
   D-Glucosamine1-phosphate <-> D-Glucosamine phosphate  (cytosol)
   Genes: 1605_._9_._peg_._1740 or 1605_._9_._peg_._434

12. N-Acetyl-D-glucosamine 6-phosphate 2-epimerase (rxn01506_c), EC 5.1.3.9
   N-Acetyl-D-glucosamine 6-phosphate <-> N-Acetylmannosamine 6-phosphate  (cytosol)
   Genes: 1605_._9_._peg_._1239

13. Acetyl-CoA:D-glucosamine-1-phosphate N-acetyltransferase (rxn03638_c), EC 2.3.1.157
   Acetyl-CoA + D-Glucosamine1-phosphate -> CoA + H+ + N-Acetyl-D-glucosamine1-phosphate  (cytosol)
   Genes: 1605_._9_._peg_._558 and 1605_._9_._peg_._558

14. ATP:D-galacturonate 1-phosphotransferase (rxn01455_c), EC 2.7.1.44
   ATP + D-Galacturonate <-> ADP + H+ + D-Galacturonate 1-phosphate  (cytosol)
   Genes: 1605_._9_._peg_._777

Genes: 1605_._9_._peg_._1103, 1605_._9_._peg_._1219, 1605_._9_._peg_._915, 1605_._9_._peg_._1185, 1605_._9_._peg_._1235, 1605_._9_._peg_._1239, 1605_._9_._peg_._1744, 1605_._9_._peg_._1492, 1605_._9_._peg_._542, 1605_._9_._peg_._558, 1605_._9_._peg_._777, 1605_._9_._peg_._1740, 1605_._9_._peg_._434, 1605_._9_._peg_._1737